One subsystem of Path2Models BMID000000140410, a genome-scale metabolic model of Persephonella marina (strain DSM 14350 / EX-H1): 4 reactions and 2 genes.
The model assigns no subsystems; reactions are grouped by the KEGG pathway of their KEGG reaction, so a group may be only a fragment of its pathway. Arrows are two-way because the pipeline did not curate directions.

1. protein N6-(octanoyl)lysine:sulfur sulfurtransferase, EC 2.8.1.8
   2 5'-deoxyadenosine + 2 L-methionine zwitterion + a [lipoyl-carrier protein] N6-lipoyl-L-lysine <=> 2 S-adenosyl-L-methionine + Protein N6-(octanoyl)lysine + 2 a sulfur acceptor  (intracellular)
   Genes: PERMA_0907
   KEGG R07767

2. octanoyl-[acp]:protein N6-octanoyltransferase, EC 2.3.1.181
   apoprotein + octanoyl-[acyl-carrier protein] <=> Protein N6-(octanoyl)lysine + holo-[acyl-carrier protein]  (intracellular)
   Genes: PERMA_1020
   KEGG R07766

3. lipoyl-[acp]:protein N6-lipoyltransferase, EC 2.3.1.181
   holo-[acyl-carrier protein] + a [lipoyl-carrier protein] N6-lipoyl-L-lysine <=> Lipoyl-[acp] + apoprotein  (intracellular)
   Genes: PERMA_1020
   KEGG R07769

4. octanoyl-[acp]:sulfur sulfurtransferase, EC 2.8.1.8
   2 5'-deoxyadenosine + 2 L-methionine zwitterion + Lipoyl-[acp] <=> 2 S-adenosyl-L-methionine + 2 a sulfur acceptor + octanoyl-[acyl-carrier protein]  (intracellular)
   Genes: PERMA_0907
   KEGG R07768

Genes: PERMA_0907, PERMA_1020

Subsystem: Lipoic acid metabolism